Cardiolipin Biosynthesis CL(16:1(9Z)/20:5(5Z,8Z,11Z,14Z,17Z)/22:5(7Z,10Z,13Z,16Z,19Z)/18:4(6Z,9Z,12Z,15Z)) (SMP0285647)

Organism: Mus musculus
Category: Metabolite Pathway / Metabolic

Description:
Cardiolipin (CL) is an important component of the inner mitochondrial membrane where it constitutes about 20% of the total lipid composition. It is essential for the optimal function of numerous enzymes that are involved in mitochondrial energy metabolism (Wikipedia). Cardiolipin biosynthesis occurs mainly in the mitochondria, but there also exists an alternative synthesis route for CDP-diacylglycerol that takes place in the endoplasmic reticulum. This second route may supplement this pathway. All membrane-localized enzymes are coloured dark green in the image. First, dihydroxyacetone phosphate (or glycerone phosphate) from glycolysis is used by the cytosolic enzyme glycerol-3-phosphate dehydrogenase [NAD(+)] to synthesize sn-glycerol 3-phosphate. Second, the mitochondrial outer membrane enzyme glycerol-3-phosphate acyltransferase esterifies an acyl-group to the sn-1 position of sn-glycerol 3-phosphate to form 1-acyl-sn-glycerol 3-phosphate (lysophosphatidic acid or LPA). Third, the enzyme 1-acyl-sn-glycerol-3-phosphate acyltransferase converts LPA into phosphatidic acid (PA or 1,2-diacyl-sn-glycerol 3-phosphate) by esterifying an acyl-group to the sn-2 position of the glycerol backbone. PA is then transferred to the inner mitochondrial membrane to continue cardiolipin synthesis. Fourth, magnesium-dependent phosphatidate cytidylyltransferase catalyzes the conversion of PA into CDP-diacylglycerol. Fifth, CDP-diacylglycerol--glycerol-3-phosphate 3-phosphatidyltransferase synthesizes phosphatidylglycerophosphate (PGP). Sixth, phosphatidylglycerophosphatase and protein-tyrosine phosphatase dephosphorylates PGP to form phosphatidylglycerol (PG). Last, cardiolipin synthase catalyzes the synthesis of cardiolipin by transferring a phosphatidyl group from a second CDP-diacylglycerol to PG. It requires a divalent metal cation cofactor.

Proteins:
Glycerol-3-phosphate dehydrogenase [NAD(+)], cytoplasmic (Gpd1, P13707); Glycerol-3-phosphate dehydrogenase [NAD(+)], cytoplasmic (Gpd1, Q5DTS5); 1-Acyl-sn-glycerol-3-phosphate acyltransferase epsilon (Agpat5, Q9D1E8); 1-acyl-sn-glycerol-3-phosphate acyltransferase epsilon (Agpat5, Q8CGN6); Phosphatidate cytidylyltransferase 2 (Cds2, Q99L43); Phosphatidate cytidylyltransferase 2 (Cds2, Q6NSU1); CDP-diacylglycerol--glycerol-3-phosphate 3-phosphatidyltransferase, mitochondrial (Pgs1, Q8BHF7); CDP-diacylglycerol--glycerol-3-phosphate 3-phosphatidyltransferase, mitochondrial (Pgs1, Q8R4R7); Phosphatidylglycerophosphatase and protein-tyrosine phosphatase 1 (Ptpmt1, Q66GT5); Phosphatidylglycerophosphatase and protein-tyrosine phosphatase 1 (Ptpmt1, Q9D622); Glycerol-3-phosphate acyltransferase; Cardiolipin synthase

Genes in the diagram:
Gpam, Crls1

Metabolites:
CDP-DG(16:1(9Z)/20:5(5Z,8Z,11Z,14Z,17Z)); Coenzyme A; Cytidine monophosphate; Cytidine triphosphate; Dihydroxyacetone phosphate; Eicosapentaenoyl-CoA; Glycerol 3-phosphate; Hydrogen Ion; LysoPA(16:1(9Z)/0:0); NAD; NADH; PA(16:1(9Z)/20:5(5Z,8Z,11Z,14Z,17Z)); PG(16:0/16:0); PGP(16:1(9Z)/20:5(5Z,8Z,11Z,14Z,17Z)); Phosphate; Pyrophosphate; Water

Reactions among these elements:
1. Dihydroxyacetone phosphate + NADH => Glycerol 3-phosphate + NAD; catalyst: Glycerol-3-phosphate dehydrogenase [NAD(+)], cytoplasmic (Gpd1)
2. CDP-DG(16:1(9Z)/20:5(5Z,8Z,11Z,14Z,17Z)) + Glycerol 3-phosphate => PGP(16:1(9Z)/20:5(5Z,8Z,11Z,14Z,17Z)) + Cytidine monophosphate; catalyst: CDP-diacylglycerol--glycerol-3-phosphate 3-phosphatidyltransferase, mitochondrial
3. LysoPA(16:1(9Z)/0:0) + Eicosapentaenoyl-CoA => Coenzyme A + PA(16:1(9Z)/20:5(5Z,8Z,11Z,14Z,17Z)); catalyst: 1-Acyl-sn-glycerol-3-phosphate acyltransferase epsilon

References:
PMID 3027100, PMID 3755721, PMID 3015943, PMID 1721057, PMID 16682971, PMID 16141072